SRR9206302.asm1 (Gibbons-Lab/2021_microbiome_course_data): Alternate Carbon Metabolism
Organism: an organism or community that the file does not name
91 reactions and 75 genes.
The model file names no subsystems; reactions are grouped by the subsystem or pathway that their identifiers have in BiGG, VMH, KEGG or MetaCyc, so a group may be only a fragment of its pathway.

1. S-Propane-1,2-diol facilitated transport (12PPDt)
   (S)-Propane-1,2-diol [extracellular space] ⇌ (S)-Propane-1,2-diol [cytosol]

2. Lacaldehyde reductase (S-propane-1,2-diol forming) (LCARS), EC 1.1.1.77
   H+ + L-Lactaldehyde + NADH ⇌ (S)-Propane-1,2-diol + NAD+  (cytosol)
   Genes: k141_8_27

3. Propanediol dehydratase (PPDD), EC 4.2.1.28
   (S)-Propane-1,2-diol → H2O + Propanal  (cytosol)

4. Aldehyde dehydrogenase (propanal, NADP) (ALDD3y)
   H2O + NADP+ + Propanal → 2 H+ + NADPH + Propionate (n-C3:0)  (cytosol)
   Genes: k141_61_16

5. Acetate-CoA ligase (ADP-forming) (ACCOAL), EC 6.2.1.13
   ATP + CoA + Propionate (n-C3:0) → ADP + Phosphate + Propanoyl-CoA  (cytosol)
   Genes: k141_9_93

6. Propanoyl-CoA: succinate CoA-transferase (PPCSCT), EC 2.8.3.1
   Propanoyl-CoA + Succinate → Propionate (n-C3:0) + Succinyl-CoA  (cytosol)
   Genes: k141_71_64

7. Propionate kinase (PPAKr), EC 2.7.2.15
   ADP + Propanoyl phosphate ⇌ ATP + Propionate (n-C3:0)  (cytosol)
   Genes: k141_23_61

8. Methylmalonyl-CoA mutase (MMM)
   Succinyl-CoA → (S)-Methylmalonyl-CoA  (cytosol)
   Genes: k141_61_17

9. Methylmalonyl-CoA decarboxylase (MMCD), EC 4.1.1.41, 4.1.1.9
   H+ + (S)-Methylmalonyl-CoA → CO2 + Propanoyl-CoA  (cytosol)
   Genes: k141_44_104

10. Phosphate acetyltransferase (PTA2), EC 2.3.1.222, 2.3.1.8
   Phosphate + Propanoyl-CoA → CoA + Propanoyl phosphate  (cytosol)
   Genes: k141_61_89

11. Methylmalonyl-CoA epimerase (MME), EC 5.1.99.1
   (R)-Methylmalonyl-CoA ⇌ (S)-Methylmalonyl-CoA  (cytosol)
   Genes: k141_44_105

12. Methylmalonyl-CoA mutase (MMM2), EC 5.4.99.2
   Succinyl-CoA → (R)-Methylmalonyl-CoA  (cytosol)
   Genes: k141_61_17 or (k141_61_17 and k141_61_18)

13. 3-oxoacid CoA-transferase (Succinyl-CoA: 3-methylbutanoate) (OCOAT2r)
   3-Methylbutanoic acid + Succinyl-CoA ⇌ Isovaleryl-CoA + Succinate  (cytosol)
   Genes: k141_55_4 or k141_71_64

14. 1,3-propanediol dehydrogenase (13PPDH2)
   3-Hydroxypropanal + H+ + NADPH ⇌ 1,3-Propanediol + NADP+  (cytosol)
   Genes: k141_61_16

15. Alpha-amylase (AAMYL)
   1,4-alpha-D-glucan → Maltohexaose  (cytosol)
   Genes: k141_53_52

16. Amylomaltase (maltohexaose) (AMALT4), EC 2.4.1.25
   Maltose + Maltohexaose → D-Glucose + Maltoheptaose  (cytosol)
   Genes: k141_37_20

17. Maltodextrin glucosidase (maltoheptaose) (MLTG5), EC 3.2.1.20
   H2O + Maltoheptaose → D-Glucose + Maltohexaose  (cytosol)
   Genes: k141_37_10

18. Maltodextrin glucosidase (maltohexaose) (MLTG4), EC 3.2.1.20
   H2O + Maltohexaose → D-Glucose + Maltopentaose  (cytosol)
   Genes: k141_37_10

19. Amylomaltase (maltopentaose) (AMALT3), EC 2.4.1.25
   Maltose + Maltopentaose → D-Glucose + Maltohexaose  (cytosol)
   Genes: k141_37_20

20. Maltodextrin glucosidase (maltopentaose) (MLTG3), EC 3.2.1.20, 3.2.1.74
   H2O + Maltopentaose → D-Glucose + Maltotetraose  (cytosol)
   Genes: k141_37_10

21. Amylomaltase (maltotetraose) (AMALT2), EC 2.4.1.25
   Maltose + Maltotetraose → D-Glucose + Maltopentaose  (cytosol)
   Genes: k141_37_20

22. Maltodextrin glucosidase (maltotetraose) (MLTG2)
   H2O + Maltotetraose → D-Glucose + Maltotriose  (cytosol)
   Genes: k141_37_10

23. Amylomaltase (maltotriose) (AMALT1), EC 2.4.1.25
   Maltose + Maltotriose → D-Glucose + Maltotetraose  (cytosol)
   Genes: k141_37_20

24. Maltodextrin glucosidase (maltotriose) (MLTG1), EC 3.2.1.20
   H2O + Maltotriose → D-Glucose + Maltose  (cytosol)
   Genes: k141_37_10 or k141_45_1

25. Maltose trehalose isomerase (MTI), EC 5.4.99.16
   Trehalose ⇌ Maltose  (cytosol)
   Genes: k141_37_12

26. N-acetylmuramate 6-phosphate hydrolase (ACM6PH), EC 4.2.1.126
   N-acetylmuramate 6-phosphate + H2O → N-Acetyl-D-glucosamine 6-phosphate + D-Lactate  (cytosol)
   Genes: k141_61_22

27. N-acetylmannosamine 6-phosphate epimerase (AMANAPEr), EC 5.1.3.9
   N-Acetyl-D-mannosamine 6-phosphate ⇌ N-Acetyl-D-glucosamine 6-phosphate  (cytosol)

28. Alcohol dehydrogenase (methanol) (ALCD1), EC 1.1.1.244
   Methanol + NAD+ ⇌ Formaldehyde + H+ + NADH  (cytosol)
   Genes: k141_62_38 or k141_8_27

29. Alcohol dehydrogenase (glycerol) (ALCD19), EC 1.1.1.21, 1.1.1.72
   D-Glyceraldehyde + H+ + NADH ⇌ Glycerol + NAD+  (cytosol)
   Genes: k141_8_27 or k141_9_7

30. Glycerol kinase (GLYK), EC 2.7.1.30
   ATP + Glycerol → ADP + Glycerol 3-phosphate + H+  (cytosol)
   Genes: k141_17_76

31. Glycerol-3-phosphate dehydrogenase (NADP) (G3PD2), EC 1.1.1.94
   Glycerol 3-phosphate + NADP+ ⇌ Dihydroxyacetone phosphate + H+ + NADPH  (cytosol)
   Genes: k141_9_140

32. Alkaline phosphatase (ALKP), EC 3.1.3.1, 3.1.3.2
   Dihydroxyacetone phosphate + H2O → Dihydroxyacetone + Phosphate  (cytosol)
   Genes: k141_18_44 or k141_44_20 or k141_54_4

33. Dihydroxyacetone phosphotransferase (DHAPT), EC 2.7.1.121
   Dihydroxyacetone + Phosphoenolpyruvate → Dihydroxyacetone phosphate + Pyruvate  (cytosol)
   Genes: k141_47_62 or (k141_47_61 and k141_47_62)

34. Rhamnulose-1-phosphate aldolase (RMPA), EC 4.1.2.19
   L-Rhamnulose 1-phosphate ⇌ Dihydroxyacetone phosphate + L-Lactaldehyde  (cytosol)
   Genes: k141_8_25 or k141_8_29

35. Tagatose-bisphosphate aldolase (TGBPA), EC 4.1.2.40
   D-Tagatose 1,6-biphosphate ⇌ Dihydroxyacetone phosphate + Glyceraldehyde 3-phosphate  (cytosol)
   Genes: k141_74_50

36. Alcohol dehydrogenase (butanol) (ALCD4), EC 1.1.1.-
   Butanol + NAD+ ⇌ Butanal + H+ + NADH  (cytosol)
   Genes: k141_8_27

37. Aldehyde dehydrogenase (butanal, NAD) (ALDD4)
   Butanal + H2O + NAD+ → Butyrate (n-C4:0) + 2 H+ + NADH  (cytosol)

38. N-acetyl-D-mannosamine kinase (AMANK), EC 2.7.1.60
   N-Acetyl-D-mannosamine + ATP → N-Acetyl-D-mannosamine 6-phosphate + ADP + H+  (cytosol)
   Genes: k141_74_141

39. L-arabinose isomerase (ARAI), EC 5.3.1.4, 5.3.1.5
   L-Arabinose ⇌ L-Ribulose  (cytosol)

40. L-ribulokinase (L-ribulose) (RBK_L1), EC 2.7.1.16
   ATP + L-Ribulose → ADP + H+ + L-Ribulose 5-phosphate  (cytosol)
   Genes: k141_17_148

41. L-ribulose-phosphate 4-epimerase (RBP4E), EC 5.1.3.4
   L-Ribulose 5-phosphate ⇌ D-Xylulose 5-phosphate  (cytosol)
   Genes: k141_61_112

42. 6-phospho-beta-glucosidase (BGLA1)
   6-Phospho-beta-D-glucosyl-(1,4)-D-glucose + H2O → D-Glucose 6-phosphate + D-Glucose  (cytosol)

43. Phosphoglucomutase (PGMT), EC 5.4.2.2, 5.4.2.5, 5.4.2.8
   D-Glucose 1-phosphate ⇌ D-Glucose 6-phosphate  (cytosol)
   Genes: k141_17_188 or k141_17_22 or k141_44_20 or k141_44_61

44. 3,5-cyclic-nucleotide phosphodiesterase (CDGUNPD)
   Cyclic diguanosine monophosphate + H2O → 5-Phosphoguanylyl(3->5)guanosine + H+  (cytosol)
   Genes: k141_50_54 or k141_50_67 or k141_74_142 or k141_74_150

45. D(-)-tartrate dehydratase (DTARTD), EC 4.2.1.81
   D-tartrate → H2O + Oxaloacetate  (cytosol)
   Genes: k141_74_49

46. D-fructose 1-phosphate phosphatase (F1PP)
   D-Fructose 1-phosphate + H2O → D-Fructose + Phosphate  (cytosol)
   Genes: k141_44_20

47. Hexokinase (D-fructose:ATP) (HEX7), EC 2.7.1.1, 2.7.1.4
   ATP + D-Fructose → ADP + D-Fructose 6-phosphate + H+  (cytosol)
   Genes: k141_74_117 or k141_74_141 or k141_74_226 or k141_9_39

48. D-fructose 6-phosphate phosphatase (F6PP)
   D-Fructose 6-phosphate + H2O → D-Fructose + Phosphate  (cytosol)
   Genes: k141_44_20

49. Mannitol-1-phosphate 5-dehydrogenase (M1PD), EC 1.1.1.17
   D-Mannitol 1-phosphate + NAD+ ⇌ D-Fructose 6-phosphate + H+ + NADH  (cytosol)
   Genes: k141_17_15

50. Mannose-6-phosphate isomerase (MAN6PI), EC 5.3.1.8
   D-Mannose 6-phosphate ⇌ D-Fructose 6-phosphate  (cytosol)
   Genes: k141_37_24 or k141_62_8

51. Sorbitol-6-phosphate dehydrogenase (SBTPD), EC 1.1.1.140
   NAD+ + D-Sorbitol 6-phosphate ⇌ D-Fructose 6-phosphate + H+ + NADH  (cytosol)

52. Beta-fructofuranosidase (FFSD), EC 3.2.1.26
   H2O + Sucrose 6-phosphate → D-Fructose + D-Glucose 6-phosphate  (cytosol)

53. Fructose-1-phosphate kinase (FRUK), EC 2.7.1.56
   ATP + D-Fructose 1-phosphate → ADP + D-Fructose 1,6-bisphosphate + H+  (cytosol)
   Genes: k141_74_117

54. Glucosamine-6-phosphate deaminase (G6PDA), EC 3.5.99.6
   D-Glucosamine 6-phosphate + H2O → D-Fructose 6-phosphate + Ammonium  (cytosol)
   Genes: k141_62_4 or k141_62_5

55. Aldose-1-epimerase (GALM2pp), EC 5.1.3.3
   Beta D-Galactose → D-Galactose  (periplasm)
   Genes: k141_55_22

56. A-galactosidase (melibiose) (GALS3), EC 3.2.1.22
   H2O + Melibiose → D-Galactose + D-Glucose  (cytosol)
   Genes: k141_8_6

57. Galactokinase (GALKr), EC 2.7.1.6
   ATP + D-Galactose ⇌ ADP + Alpha-D-Galactose 1-phosphate + H+  (cytosol)
   Genes: k141_61_123

58. Galactitol-1-phosphate dehydrogenase (GLTPD), EC 1.1.1.251
   Galactitol 1-phosphate + NAD+ ⇌ H+ + NADH + D-Tagatose 6-phosphate  (cytosol)

59. Phosphofructokinase (PFK_2), EC 2.7.1.11, 2.7.1.144, 2.7.1.56
   ATP + D-Tagatose 6-phosphate → ADP + H+ + D-Tagatose 1,6-biphosphate  (cytosol)
   Genes: k141_21_124 or k141_9_38

60. Glycolate oxidase (GLYCTO3)
   Glycolate + Menaquinone 8 → Glyoxylate + Menaquinol 8  (cytosol)

61. Hydroxypyruvate isomerase (HPYRI), EC 5.3.1.22
   Hydroxypyruvate ⇌ 2-Hydroxy-3-oxopropanoate  (cytosol)

62. Tartronate semialdehyde reductase (TRSARr), EC 1.1.1.60
   2-Hydroxy-3-oxopropanoate + H+ + NADH ⇌ (R)-Glycerate + NAD+  (cytosol)

63. Hydroxypyruvate reductase (NADH) (HPYRRx), EC 1.1.1.26, 1.1.1.29, 1.1.1.81
   H+ + Hydroxypyruvate + NADH → (R)-Glycerate + NAD+  (cytosol)
   Genes: k141_17_117 or k141_20_60 or k141_44_55 or k141_9_102

64. Hydroxypyruvate reductase (NADPH) (HPYRRy), EC 1.1.1.79, 1.1.1.81
   H+ + Hydroxypyruvate + NADPH → (R)-Glycerate + NADP+  (cytosol)
   Genes: k141_17_117

65. Myo-Inositol:oxygen oxidoreductase (INOSTO), EC 1.13.99.1
   Myo-Inositol + O2 ⇌ D-Glucuronate + H2O + H+  (cytosol)

66. B-galactosidase (LACZ), EC 3.2.1.108, 3.2.1.23
   H2O + Lactose → D-Galactose + D-Glucose  (cytosol)
   Genes: k141_68_7 or k141_7_13

67. B-galactosidase (LACZpp), EC 3.2.1.108, 3.2.1.23
   H2O + Lactose → D-Galactose + D-Glucose  (periplasm)
   Genes: k141_74_89 or k141_7_12

68. Lyxose isomerase (LYXI), EC 5.3.1.-
   L-Lyxose → L-Xylulose  (cytosol)
   Genes: k141_8_28

69. L-xylulokinase (XYLK2), EC 2.7.1.53
   ATP + L-Xylulose → ADP + H+ + L-Xylulose 5-phosphate  (cytosol)
   Genes: k141_17_148

70. L-xylulose 5-phosphate 3-epimerase (X5PL3E), EC 5.-.-.-, 5.1.3.22
   L-Xylulose 5-phosphate → L-Ribulose 5-phosphate  (cytosol)

71. 2-Oxobutanoate formate lyase (OBTFL), EC 2.3.1.54
   2-Oxobutanoate + CoA → Formate + Propanoyl-CoA  (cytosol)
   Genes: k141_55_17 or k141_55_18 or k141_74_108 or (k141_55_17 and k141_55_18) or (k141_55_18 and k141_74_109) or (k141_74_108 and k141_74_109)

72. Phosphomannomutase (PMANM), EC 5.4.2.8
   D-Mannose 1-phosphate ⇌ D-Mannose 6-phosphate  (cytosol)
   Genes: k141_17_188 or k141_17_22

73. Propane-1,2-diol:NADP+ 1-oxidoreductase (PPDOy), EC 1.1.1
   H+ + D-Lactaldehyde + NADPH → (R)-Propane-1,2-diol + NADP+  (cytosol)
   Genes: k141_17_114 or k141_45_43

74. Phosphopentomutase (PPM), EC 5.4.2.2, 5.4.2.7
   Alpha-D-Ribose 1-phosphate ⇌ Alpha-D-Ribose 5-phosphate  (cytosol)
   Genes: k141_17_188 or k141_17_22

75. Phosphopentomutase 2 (deoxyribose) (PPM2), EC 5.4.2.7
   2-Deoxy-D-ribose 1-phosphate ⇌ 2-Deoxy-D-ribose 5-phosphate  (cytosol)

76. Deoxyribose-phosphate aldolase (DRPA), EC 4.1.2.4
   2-Deoxy-D-ribose 5-phosphate → Acetaldehyde + Glyceraldehyde 3-phosphate  (cytosol)
   Genes: k141_74_205

77. Aldehyde dehydrogenase (acetaldehyde, NADP) (ALDD2y), EC 1.2.1.-, 1.2.1.4, 1.2.1.5
   Acetaldehyde + H2O + NADP+ → Acetate + 2 H+ + NADPH  (cytosol)
   Genes: k141_61_16

78. L-rhamnose isomerase (RMI), EC 5.3.1.14
   L-Rhamnose ⇌ L-Rhamnulose  (cytosol)
   Genes: k141_8_28

79. Rhamnulokinase (RMK), EC 2.7.1.5
   ATP + L-Rhamnulose → ADP + H+ + L-Rhamnulose 1-phosphate  (cytosol)
   Genes: k141_8_29

80. Ribulose-5-Phosphate Phosphatase (RU5PP)
   H2O + D-Ribulose 5-phosphate → Phosphate + D-Ribulose  (cytosol)
   Genes: k141_44_20

81. Sucrose hydrolyzing enzyme (SUCR), EC 2.4.1.10, 2.4.1.4, 2.4.1.9, 3.2.1.10, 3.2.1.20, 3.2.1.26, 3.2.1.48
   H2O + Sucrose → D-Fructose + D-Glucose  (cytosol)
   Genes: k141_37_10 or k141_37_11

82. Trehalose-6-phosphate hydrolase (TRE6PH), EC 3.2.1.122, 3.2.1.93
   H2O + Alpha,alpha'-Trehalose 6-phosphate → D-Glucose 6-phosphate + D-Glucose  (cytosol)
   Genes: k141_37_10 or k141_37_12

83. Trehalose-phosphatase (TRE6PP), EC 3.1.3.12
   H2O + Alpha,alpha'-Trehalose 6-phosphate → Phosphate + Trehalose  (cytosol)
   Genes: k141_23_61

84. UDPglucose 4-epimerase (UDPG4E), EC 5.1.3.2
   UDPglucose ⇌ UDPgalactose  (cytosol)
   Genes: k141_45_70 or k141_50_51 or k141_53_137

85. UDPglucose pyrophosphohydrolase (UDPGPpp), EC 3.6.1.45, 3.6.1.8, 3.6.1.9
   H2O + UDPglucose → D-Glucose 1-phosphate + 2 H+ + UMP  (periplasm)

86. Acyl-CoA dehydrogenase (pentanoyl-CoA) (VCOAD)
   FAD + Pentanoyl-CoA ⇌ FADH2 + Pent-2-enoyl-CoA  (cytosol)
   Genes: k141_21_114

87. Xylulokinase (XYLK), EC 2.7.1.17
   ATP + D-Xylulose → ADP + H+ + D-Xylulose 5-phosphate  (cytosol)
   Genes: k141_17_148

88. Gluconokinase (GNK), EC 2.7.1.12
   ATP + D-Gluconate → 6-Phospho-D-gluconate + ADP + H+  (cytosol)
   Genes: k141_17_148

89. Phosphogluconate phosphatase (GNP)
   6-Phospho-D-gluconate + H2O → D-Gluconate + Phosphate  (cytosol)
   Genes: k141_44_20

90. Phenylacetate-CoA ligase (PACCOAL), EC 6.2.1.30
   ATP + CoA + Phenylacetic acid → AMP + Phenylacetyl-CoA + Diphosphate  (cytosol)
   Genes: k141_68_17

91. Phenylacetyl-CoA thioesterase (PACOAT)
   H2O + Phenylacetyl-CoA → CoA + H+ + Phenylacetic acid  (cytosol)

Genes: k141_61_16, k141_53_52, k141_9_93, k141_61_22, k141_62_38, k141_8_27, k141_9_7, k141_18_44, k141_44_20, k141_54_4, k141_37_20, k141_74_141, k141_50_54, k141_50_67, k141_74_142, k141_74_150, k141_47_62, k141_47_61, k141_74_205, k141_74_49, k141_74_117, k141_9_140, k141_62_4, k141_62_5, k141_61_123, k141_55_22, k141_8_6, k141_17_76, k141_17_148, k141_74_226, k141_9_39, k141_17_117, k141_20_60, k141_44_55, k141_9_102, k141_68_7, k141_7_13, k141_74_89, k141_7_12, k141_8_28, k141_17_15, k141_37_24, k141_62_8, k141_37_10, k141_45_1, k141_44_104, k141_44_105, k141_61_17, k141_61_18, k141_37_12, k141_55_17, k141_55_18, k141_74_108, k141_74_109, k141_55_4, k141_71_64, k141_68_17, k141_21_124, k141_9_38, k141_17_188, k141_17_22, k141_44_61, k141_23_61, k141_17_114, k141_45_43, k141_61_89, k141_61_112, k141_8_29, k141_8_25, k141_37_11, k141_74_50, k141_45_70, k141_50_51, k141_53_137, k141_21_114